trehalose degradation II (cytosolic) in an organism or community that the file does not name
Subsystem of C_symbiosum (DriesClose/Validation-PaRMMoSaHN), a genome-scale metabolic model of an organism or community that the file does not name. It holds 3 reactions and 1 gene.

- D-Glucose + ATP -> H+ + ADP + D-glucose-6-phosphate in the cytosol. ATP:D-glucose 6-phosphotransferase (EC 2.7.1.1, 2.7.1.2), encoded by NOEMGP_13210.
- ATP + beta-D-Glucose -> H+ + ADP + beta-D-Glucose 6-phosphate in the cytosol. ATP:beta-D-glucose 6-phosphotransferase (EC 2.7.1.1, 2.7.1.2), encoded by NOEMGP_13210.
- ATP + ALPHA-D-GLUCOSE -> H+ + ADP + 6-O-phosphonato-alpha-D-glucopyranose in the cytosol. ATP:alpha-D-glucose 6-phosphotransferase (EC 2.7.1.1, 2.7.1.2), encoded by NOEMGP_13210.